cochliobolus_maize_leaf_community (niazchebuet/mazie_CH), a genome-scale metabolic model of an organism or community that the file does not name: subsystems with one or two reactions (part 3 of 5)
The model file names no subsystems; reactions are grouped by the subsystem or pathway that their identifiers have in BiGG, VMH, KEGG or MetaCyc, so a group may be only a fragment of its pathway.

L-leucine degradation III
- NADH + H+ + 3-Methylbutanal -> 3-Methylbutanol + NAD in the q. 3-Methylbutanol NAD(P) oxidoreductase, encoded by GRMZM2G070279 or GRMZM2G002304 or GRMZM2G070279 or GRMZM2G344911 or GRMZM2G070279 or GRMZM2G445384 or GRMZM2G070279 or GRMZM2G018251 or GRMZM2G070279 or GRMZM2G316789 or GRMZM2G070279 or GRMZM2G374313 or GRMZM2G070279 or GRMZM2G097981 or GRMZM2G070279 or GRMZM2G000586 or GRMZM2G070279 or GRMZM2G403313 or GRMZM2G070279 or GRMZM2G152258 or GRMZM2G070279 or GRMZM2G358051 or GRMZM2G070279 or GRMZM2G135277 or GRMZM2G070279 or GRMZM2G118183 or GRMZM2G070279 or GRMZM2G416110 or GRMZM2G070279 or GRMZM2G099696 or GRMZM2G070279 or GRMZM2G025243 or GRMZM2G070279 or GRMZM2G059361 or GRMZM2G070279 or GRMZM5G853065 or GRMZM2G070279 or GRMZM2G141256 or GRMZM2G070279 or GRMZM2G128577 or GRMZM2G070279 or GRMZM2G308351 or GRMZM2G070279 or GRMZM2G109743 or GRMZM2G070279 or GRMZM2G053958 or GRMZM2G070279 or GRMZM2G147191 or GRMZM2G070279 or GRMZM2G076981 or GRMZM2G070279 or GRMZM2G006119 or GRMZM2G070279 or GRMZM2G025885 or GRMZM2G070279 or GRMZM2G018037 or GRMZM2G070279 or GRMZM2G041694 or GRMZM2G070279 or sca1 or GRMZM2G070279 or gpm720 or GRMZM2G070279 or GRMZM2G043602 or GRMZM2G070279 or GRMZM2G128146 or GRMZM2G070279 or gl8 or GRMZM2G070279 or fdh1 or GRMZM2G070279 or adh2 or GRMZM2G070279 or GRMZM2G047800 or GRMZM2G070279 or GRMZM2G087323 or GRMZM2G070279 or GRMZM2G149272 or GRMZM2G070279 or GRMZM2G005107 or GRMZM2G070279 or GRMZM2G065171 or GRMZM2G070279 or GRMZM2G108338 or GRMZM2G070279 or GRMZM2G351023 or GRMZM2G070279 or GRMZM2G069523 or GRMZM2G070279 or GRMZM2G003692 or GRMZM2G070279 or GRMZM2G308463 or GRMZM2G070279 or GRMZM2G066840 or GRMZM2G070279 or GRMZM2G154007 or GRMZM2G070279 or GRMZM2G397055 or GRMZM2G070279 or GRMZM2G141799 or GRMZM2G070279 or ts2 or GRMZM2G070279 or GRMZM2G464885 or GRMZM2G070279 or GRMZM2G152981 or GRMZM2G070279 or GRMZM2G152975 or GRMZM2G070279 or GRMZM2G115442 or GRMZM2G070279 or adh1 or GRMZM2G070279 or GRMZM2G156739 or GRMZM2G002304 or GRMZM2G344911 or GRMZM2G002304 or GRMZM2G445384 or GRMZM2G002304 or GRMZM2G018251 or GRMZM2G002304 or GRMZM2G316789 or GRMZM2G002304 or GRMZM2G374313 or GRMZM2G002304 or GRMZM2G097981 or GRMZM2G002304 or GRMZM2G000586 or GRMZM2G002304 or GRMZM2G403313 or GRMZM2G002304 or GRMZM2G152258 or GRMZM2G002304 or GRMZM2G358051 or GRMZM2G002304 or GRMZM2G135277 or GRMZM2G002304 or GRMZM2G118183 or GRMZM2G002304 or GRMZM2G416110 or GRMZM2G002304 or GRMZM2G099696 or GRMZM2G002304 or GRMZM2G025243 or GRMZM2G002304 or GRMZM2G059361 or GRMZM2G002304 or GRMZM5G853065 or GRMZM2G002304 or GRMZM2G141256 or GRMZM2G002304 or GRMZM2G128577 or GRMZM2G002304 or GRMZM2G308351 or GRMZM2G002304 or GRMZM2G109743 or GRMZM2G002304 or GRMZM2G053958 or GRMZM2G002304 or GRMZM2G147191 or GRMZM2G002304 or GRMZM2G076981 or GRMZM2G002304 or GRMZM2G006119 or GRMZM2G002304 or GRMZM2G025885 or GRMZM2G002304 or GRMZM2G018037 or GRMZM2G002304 or GRMZM2G041694 or GRMZM2G002304 or sca1 or GRMZM2G002304 or gpm720 or GRMZM2G002304 or GRMZM2G043602 or GRMZM2G002304 or GRMZM2G128146 or GRMZM2G002304 or gl8 or GRMZM2G002304 or fdh1 or GRMZM2G002304 or adh2 or GRMZM2G002304 or GRMZM2G047800 or GRMZM2G002304 or GRMZM2G087323 or GRMZM2G002304 or GRMZM2G149272 or GRMZM2G002304 or GRMZM2G005107 or GRMZM2G002304 or GRMZM2G065171 or GRMZM2G002304 or GRMZM2G108338 or GRMZM2G002304 or GRMZM2G351023 or GRMZM2G002304 or GRMZM2G069523 or GRMZM2G002304 or GRMZM2G003692 or GRMZM2G002304 or GRMZM2G308463 or GRMZM2G002304 or GRMZM2G066840 or GRMZM2G002304 or GRMZM2G154007 or GRMZM2G002304 or GRMZM2G397055 or GRMZM2G002304 or GRMZM2G141799 or GRMZM2G002304 or ts2 or GRMZM2G002304 or GRMZM2G464885 or GRMZM2G002304 or GRMZM2G152981 or GRMZM2G002304 or GRMZM2G152975 or GRMZM2G002304 or GRMZM2G115442 or GRMZM2G002304 or adh1 or GRMZM2G002304 or GRMZM2G156739 or GRMZM2G344911 or GRMZM2G445384 or GRMZM2G344911 or GRMZM2G018251 or GRMZM2G344911 or GRMZM2G316789 or GRMZM2G344911 or GRMZM2G374313 or GRMZM2G344911 or GRMZM2G097981 or GRMZM2G344911 or GRMZM2G000586 or GRMZM2G344911 or GRMZM2G403313 or GRMZM2G344911 or GRMZM2G152258 or GRMZM2G344911 or GRMZM2G358051 or GRMZM2G344911 or GRMZM2G135277 or GRMZM2G344911 or GRMZM2G118183 or GRMZM2G344911 or GRMZM2G416110 or GRMZM2G344911 or GRMZM2G099696 or GRMZM2G344911 or GRMZM2G025243 or GRMZM2G344911 or GRMZM2G059361 or GRMZM2G344911 or GRMZM5G853065 or GRMZM2G344911 or GRMZM2G141256 or GRMZM2G344911 or GRMZM2G128577 or GRMZM2G344911 or GRMZM2G308351 or GRMZM2G344911 or GRMZM2G109743 or GRMZM2G344911 or GRMZM2G053958 or GRMZM2G344911 or GRMZM2G147191 or GRMZM2G344911 or GRMZM2G076981 or GRMZM2G344911 or GRMZM2G006119 or GRMZM2G344911 or GRMZM2G025885 or GRMZM2G344911 or GRMZM2G018037 or GRMZM2G344911 or GRMZM2G041694 or GRMZM2G344911 or sca1 or GRMZM2G344911 or gpm720 or GRMZM2G344911 or GRMZM2G043602 or GRMZM2G344911 or GRMZM2G128146 or GRMZM2G344911 or gl8 or GRMZM2G344911 or fdh1 or GRMZM2G344911 or adh2 or GRMZM2G344911 or GRMZM2G047800 or GRMZM2G344911 or GRMZM2G087323 or GRMZM2G344911 or GRMZM2G149272 or GRMZM2G344911 or GRMZM2G005107 or GRMZM2G344911 or GRMZM2G065171 or GRMZM2G344911 or GRMZM2G108338 or GRMZM2G344911 or GRMZM2G351023 or GRMZM2G344911 or GRMZM2G069523 or GRMZM2G344911 or GRMZM2G003692 or GRMZM2G344911 or GRMZM2G308463 or GRMZM2G344911 or GRMZM2G066840 or GRMZM2G344911 or GRMZM2G154007 or GRMZM2G344911 or GRMZM2G397055 or GRMZM2G344911 or GRMZM2G141799 or GRMZM2G344911 or ts2 or GRMZM2G344911 or GRMZM2G464885 or GRMZM2G344911 or GRMZM2G152981 or GRMZM2G344911 or GRMZM2G152975 or GRMZM2G344911 or GRMZM2G115442 or GRMZM2G344911 or adh1 or GRMZM2G344911 or GRMZM2G156739 or GRMZM2G445384 or GRMZM2G018251 or GRMZM2G445384 or GRMZM2G316789 or GRMZM2G445384 or GRMZM2G374313 or GRMZM2G445384 or GRMZM2G097981 or GRMZM2G445384 or GRMZM2G000586 or GRMZM2G445384 or GRMZM2G403313 or GRMZM2G445384 or GRMZM2G152258 or GRMZM2G445384 or GRMZM2G358051 or GRMZM2G445384 or GRMZM2G135277 or GRMZM2G445384 or GRMZM2G118183 or GRMZM2G445384 or GRMZM2G416110 or GRMZM2G445384 or GRMZM2G099696 or GRMZM2G445384 or GRMZM2G025243 or GRMZM2G445384 or GRMZM2G059361 or GRMZM2G445384 or GRMZM5G853065 or GRMZM2G445384 or GRMZM2G141256 or GRMZM2G445384 or GRMZM2G128577 or GRMZM2G445384 or GRMZM2G308351 or GRMZM2G445384 or GRMZM2G109743 or GRMZM2G445384 or GRMZM2G053958 or GRMZM2G445384 or GRMZM2G147191 or GRMZM2G445384 or GRMZM2G076981 or GRMZM2G445384 or GRMZM2G006119 or GRMZM2G445384 or GRMZM2G025885 or GRMZM2G445384 or GRMZM2G018037 or GRMZM2G445384 or GRMZM2G041694 or GRMZM2G445384 or sca1 or GRMZM2G445384 or gpm720 or GRMZM2G445384 or GRMZM2G043602 or GRMZM2G445384 or GRMZM2G128146 or GRMZM2G445384 or gl8 or GRMZM2G445384 or fdh1 or GRMZM2G445384 or adh2 or GRMZM2G445384 or GRMZM2G047800 or GRMZM2G445384 or GRMZM2G087323 or GRMZM2G445384 or GRMZM2G149272 or GRMZM2G445384 or GRMZM2G005107 or GRMZM2G445384 or GRMZM2G065171 or GRMZM2G445384 or GRMZM2G108338 or GRMZM2G445384 or GRMZM2G351023 or GRMZM2G445384 or GRMZM2G069523 or GRMZM2G445384 or GRMZM2G003692 or GRMZM2G445384 or GRMZM2G308463 or GRMZM2G445384 or GRMZM2G066840 or GRMZM2G445384 or GRMZM2G154007 or GRMZM2G445384 or GRMZM2G397055 or GRMZM2G445384 or GRMZM2G141799 or GRMZM2G445384 or ts2 or GRMZM2G445384 or GRMZM2G464885 or GRMZM2G445384 or GRMZM2G152981 or GRMZM2G445384 or GRMZM2G152975 or GRMZM2G445384 or GRMZM2G115442 or GRMZM2G445384 or adh1 or GRMZM2G445384 or GRMZM2G156739 or GRMZM2G018251 or GRMZM2G316789 or GRMZM2G018251 or GRMZM2G374313 or GRMZM2G018251 or GRMZM2G097981 or GRMZM2G018251 or GRMZM2G000586 or GRMZM2G018251 or GRMZM2G403313 or GRMZM2G018251 or GRMZM2G152258 or GRMZM2G018251 or GRMZM2G358051 or GRMZM2G018251 or GRMZM2G135277 or GRMZM2G018251 or GRMZM2G118183 or GRMZM2G018251 or GRMZM2G416110 or GRMZM2G018251 or GRMZM2G099696 or GRMZM2G018251 or GRMZM2G025243 or GRMZM2G018251 or GRMZM2G059361 or GRMZM2G018251 or GRMZM5G853065 or GRMZM2G018251 or GRMZM2G141256 or GRMZM2G018251 or GRMZM2G128577 or GRMZM2G018251 or GRMZM2G308351 or GRMZM2G018251 or GRMZM2G109743 or GRMZM2G018251 or GRMZM2G053958 or GRMZM2G018251 or GRMZM2G147191 or GRMZM2G018251 or GRMZM2G076981 or GRMZM2G018251 or GRMZM2G006119 or GRMZM2G018251 or GRMZM2G025885 or GRMZM2G018251 or GRMZM2G018037 or GRMZM2G018251 or GRMZM2G041694 or GRMZM2G018251 or sca1 or GRMZM2G018251 or gpm720 or GRMZM2G018251 or GRMZM2G043602 or GRMZM2G018251 or GRMZM2G128146 or GRMZM2G018251 or gl8 or GRMZM2G018251 or fdh1 or GRMZM2G018251 or adh2 or GRMZM2G018251 or GRMZM2G047800 or GRMZM2G018251 or GRMZM2G087323 or GRMZM2G018251 or GRMZM2G149272 or GRMZM2G018251 or GRMZM2G005107 or GRMZM2G018251 or GRMZM2G065171 or GRMZM2G018251 or GRMZM2G108338 or GRMZM2G018251 or GRMZM2G351023 or GRMZM2G018251 or GRMZM2G069523 or GRMZM2G018251 or GRMZM2G003692 or GRMZM2G018251 or GRMZM2G308463 or GRMZM2G018251 or GRMZM2G066840 or GRMZM2G018251 or GRMZM2G154007 or GRMZM2G018251 or GRMZM2G397055 or GRMZM2G018251 or GRMZM2G141799 or GRMZM2G018251 or ts2 or GRMZM2G018251 or GRMZM2G464885 or GRMZM2G018251 or GRMZM2G152981 or GRMZM2G018251 or GRMZM2G152975 or GRMZM2G018251 or GRMZM2G115442 or GRMZM2G018251 or adh1 or GRMZM2G018251 or GRMZM2G156739 or GRMZM2G316789 or GRMZM2G374313 or GRMZM2G316789 or GRMZM2G097981 or GRMZM2G316789 or GRMZM2G000586 or GRMZM2G316789 or GRMZM2G403313 or GRMZM2G316789 or GRMZM2G152258 or GRMZM2G316789 or GRMZM2G358051 or GRMZM2G316789 or GRMZM2G135277 or GRMZM2G316789 or GRMZM2G118183 or GRMZM2G316789 or GRMZM2G416110 or GRMZM2G316789 or GRMZM2G099696 or GRMZM2G316789 or GRMZM2G025243 or GRMZM2G316789 or GRMZM2G059361 or GRMZM2G316789 or GRMZM5G853065 or GRMZM2G316789 or GRMZM2G141256 or GRMZM2G316789 or GRMZM2G128577 or GRMZM2G316789 or GRMZM2G308351 or GRMZM2G316789 or GRMZM2G109743 or GRMZM2G316789 or GRMZM2G053958 or GRMZM2G316789 or GRMZM2G147191 or GRMZM2G316789 or GRMZM2G076981 or GRMZM2G316789 or GRMZM2G006119 or GRMZM2G316789 or GRMZM2G025885 or GRMZM2G316789 or GRMZM2G018037 or GRMZM2G316789 or GRMZM2G041694 or GRMZM2G316789 or sca1 or GRMZM2G316789 or gpm720 or GRMZM2G316789 or GRMZM2G043602 or GRMZM2G316789 or GRMZM2G128146 or GRMZM2G316789 or gl8 or GRMZM2G316789 or fdh1 or GRMZM2G316789 or adh2 or GRMZM2G316789 or GRMZM2G047800 or GRMZM2G316789 or GRMZM2G087323 or GRMZM2G316789 or GRMZM2G149272 or GRMZM2G316789 or GRMZM2G005107 or GRMZM2G316789 or GRMZM2G065171 or GRMZM2G316789 or GRMZM2G108338 or GRMZM2G316789 or GRMZM2G351023 or GRMZM2G316789 or GRMZM2G069523 or GRMZM2G316789 or GRMZM2G003692 or GRMZM2G316789 or GRMZM2G308463 or GRMZM2G316789 or GRMZM2G066840 or GRMZM2G316789 or GRMZM2G154007 or GRMZM2G316789 or GRMZM2G397055 or GRMZM2G316789 or GRMZM2G141799 or GRMZM2G316789 or ts2 or GRMZM2G316789 or GRMZM2G464885 or GRMZM2G316789 or GRMZM2G152981 or GRMZM2G316789 or GRMZM2G152975 or GRMZM2G316789 or GRMZM2G115442 or GRMZM2G316789 or adh1 or GRMZM2G316789 or GRMZM2G156739 or GRMZM2G374313 or GRMZM2G097981 or GRMZM2G374313 or GRMZM2G000586 or GRMZM2G374313 or GRMZM2G403313 or GRMZM2G374313 or GRMZM2G152258 or GRMZM2G374313 or GRMZM2G358051 or GRMZM2G374313 or GRMZM2G135277 or GRMZM2G374313 or GRMZM2G118183 or GRMZM2G374313 or GRMZM2G416110 or GRMZM2G374313 or GRMZM2G099696 or GRMZM2G374313 or GRMZM2G025243 or GRMZM2G374313 or GRMZM2G059361 or GRMZM2G374313 or GRMZM5G853065 or GRMZM2G374313 or GRMZM2G141256 or GRMZM2G374313 or GRMZM2G128577 or GRMZM2G374313 or GRMZM2G308351 or GRMZM2G374313 or GRMZM2G109743 or GRMZM2G374313 or GRMZM2G053958 or GRMZM2G374313 or GRMZM2G147191 or GRMZM2G374313 or GRMZM2G076981 or GRMZM2G374313 or GRMZM2G006119 or GRMZM2G374313 or GRMZM2G025885 or GRMZM2G374313 or GRMZM2G018037 or GRMZM2G374313 or GRMZM2G041694 or GRMZM2G374313 or sca1 or GRMZM2G374313 or gpm720 or GRMZM2G374313 or GRMZM2G043602 or GRMZM2G374313 or GRMZM2G128146 or GRMZM2G374313 or gl8 or GRMZM2G374313 or fdh1 or GRMZM2G374313 or adh2 or GRMZM2G374313 or GRMZM2G047800 or GRMZM2G374313 or GRMZM2G087323 or GRMZM2G374313 or GRMZM2G149272 or GRMZM2G374313 or GRMZM2G005107 or GRMZM2G374313 or GRMZM2G065171 or GRMZM2G374313 or GRMZM2G108338 or GRMZM2G374313 or GRMZM2G351023 or GRMZM2G374313 or GRMZM2G069523 or GRMZM2G374313 or GRMZM2G003692 or GRMZM2G374313 or GRMZM2G308463 or GRMZM2G374313 or GRMZM2G066840 or GRMZM2G374313 or GRMZM2G154007 or GRMZM2G374313 or GRMZM2G397055 or GRMZM2G374313 or GRMZM2G141799 or GRMZM2G374313 or ts2 or GRMZM2G374313 or GRMZM2G464885 or GRMZM2G374313 or GRMZM2G152981 or GRMZM2G374313 or GRMZM2G152975 or GRMZM2G374313 or GRMZM2G115442 or GRMZM2G374313 or adh1 or GRMZM2G374313 or GRMZM2G156739 or GRMZM2G097981 or GRMZM2G000586 or GRMZM2G097981 or GRMZM2G403313 or GRMZM2G097981 or GRMZM2G152258 or GRMZM2G097981 or GRMZM2G358051 or GRMZM2G097981 or GRMZM2G135277 or GRMZM2G097981 or GRMZM2G118183 or GRMZM2G097981 or GRMZM2G416110 or GRMZM2G097981 or GRMZM2G099696 or GRMZM2G097981 or GRMZM2G025243 or GRMZM2G097981 or GRMZM2G059361 or GRMZM2G097981 or GRMZM5G853065 or GRMZM2G097981 or GRMZM2G141256 or GRMZM2G097981 or GRMZM2G128577 or GRMZM2G097981 or GRMZM2G308351 or GRMZM2G097981 or GRMZM2G109743 or GRMZM2G097981 or GRMZM2G053958 or GRMZM2G097981 or GRMZM2G147191 or GRMZM2G097981 or GRMZM2G076981 or GRMZM2G097981 or GRMZM2G006119 or GRMZM2G097981 or GRMZM2G025885 or GRMZM2G097981 or GRMZM2G018037 or GRMZM2G097981 or GRMZM2G041694 or GRMZM2G097981 or sca1 or GRMZM2G097981 or gpm720 or GRMZM2G097981 or GRMZM2G043602 or GRMZM2G097981 or GRMZM2G128146 or GRMZM2G097981 or gl8 or GRMZM2G097981 or fdh1 or GRMZM2G097981 or adh2 or GRMZM2G097981 or GRMZM2G047800 or GRMZM2G097981 or GRMZM2G087323 or GRMZM2G097981 or GRMZM2G149272 or GRMZM2G097981 or GRMZM2G005107 or GRMZM2G097981 or GRMZM2G065171 or GRMZM2G097981 or GRMZM2G108338 or GRMZM2G097981 or GRMZM2G351023 or GRMZM2G097981 or GRMZM2G069523 or GRMZM2G097981 or GRMZM2G003692 or GRMZM2G097981 or GRMZM2G308463 or GRMZM2G097981 or GRMZM2G066840 or GRMZM2G097981 or GRMZM2G154007 or GRMZM2G097981 or GRMZM2G397055 or GRMZM2G097981 or GRMZM2G141799 or GRMZM2G097981 or ts2 or GRMZM2G097981 or GRMZM2G464885 or GRMZM2G097981 or GRMZM2G152981 or GRMZM2G097981 or GRMZM2G152975 or GRMZM2G097981 or GRMZM2G115442 or GRMZM2G097981 or adh1 or GRMZM2G097981 or GRMZM2G156739 or GRMZM2G000586 or GRMZM2G403313 or GRMZM2G000586 or GRMZM2G152258 or GRMZM2G000586 or GRMZM2G358051 or GRMZM2G000586 or GRMZM2G135277 or GRMZM2G000586 or GRMZM2G118183 or GRMZM2G000586 or GRMZM2G416110 or GRMZM2G000586 or GRMZM2G099696 or GRMZM2G000586 or GRMZM2G025243 or GRMZM2G000586 or GRMZM2G059361 or GRMZM2G000586 or GRMZM5G853065 or GRMZM2G000586 or GRMZM2G141256 or GRMZM2G000586 or GRMZM2G128577 or GRMZM2G000586 or GRMZM2G308351 or GRMZM2G000586 or GRMZM2G109743 or GRMZM2G000586 or GRMZM2G053958 or GRMZM2G000586 or GRMZM2G147191 or GRMZM2G000586 or GRMZM2G076981 or GRMZM2G000586 or GRMZM2G006119 or GRMZM2G000586 or GRMZM2G025885 or GRMZM2G000586 or GRMZM2G018037 or GRMZM2G000586 or GRMZM2G041694 or GRMZM2G000586 or sca1 or GRMZM2G000586 or gpm720 or GRMZM2G000586 or GRMZM2G043602 or GRMZM2G000586 or GRMZM2G128146 or GRMZM2G000586 or gl8 or GRMZM2G000586 or fdh1 or GRMZM2G000586 or adh2 or GRMZM2G000586 or GRMZM2G047800 or GRMZM2G000586 or GRMZM2G087323 or GRMZM2G000586 or GRMZM2G149272 or GRMZM2G000586 or GRMZM2G005107 or GRMZM2G000586 or GRMZM2G065171 or GRMZM2G000586 or GRMZM2G108338 or GRMZM2G000586 or GRMZM2G351023 or GRMZM2G000586 or GRMZM2G069523 or GRMZM2G000586 or GRMZM2G003692 or GRMZM2G000586 or GRMZM2G308463 or GRMZM2G000586 or GRMZM2G066840 or GRMZM2G000586 or GRMZM2G154007 or GRMZM2G000586 or GRMZM2G397055 or GRMZM2G000586 or GRMZM2G141799 or GRMZM2G000586 or ts2 or GRMZM2G000586 or GRMZM2G464885 or GRMZM2G000586 or GRMZM2G152981 or GRMZM2G000586 or GRMZM2G152975 or GRMZM2G000586 or GRMZM2G115442 or GRMZM2G000586 or adh1 or GRMZM2G000586 or GRMZM2G156739 or GRMZM2G403313 or GRMZM2G152258 or GRMZM2G403313 or GRMZM2G358051 or GRMZM2G403313 or GRMZM2G135277 or GRMZM2G403313 or GRMZM2G118183 or GRMZM2G403313 or GRMZM2G416110 or GRMZM2G403313 or GRMZM2G099696 or GRMZM2G403313 or GRMZM2G025243 or GRMZM2G403313 or GRMZM2G059361 or GRMZM2G403313 or GRMZM5G853065 or GRMZM2G403313 or GRMZM2G141256 or GRMZM2G403313 or GRMZM2G128577 or GRMZM2G403313 or GRMZM2G308351 or GRMZM2G403313 or GRMZM2G109743 or GRMZM2G403313 or GRMZM2G053958 or GRMZM2G403313 or GRMZM2G147191 or GRMZM2G403313 or GRMZM2G076981 or GRMZM2G403313 or GRMZM2G006119 or GRMZM2G403313 or GRMZM2G025885 or GRMZM2G403313 or GRMZM2G018037 or GRMZM2G403313 or GRMZM2G041694 or GRMZM2G403313 or sca1 or GRMZM2G403313 or gpm720 or GRMZM2G403313 or GRMZM2G043602 or GRMZM2G403313 or GRMZM2G128146 or GRMZM2G403313 or gl8 or GRMZM2G403313 or fdh1 or GRMZM2G403313 or adh2 or GRMZM2G403313 or GRMZM2G047800 or GRMZM2G403313 or GRMZM2G087323 or GRMZM2G403313 or GRMZM2G149272 or GRMZM2G403313 or GRMZM2G005107 or GRMZM2G403313 or GRMZM2G065171 or GRMZM2G403313 or GRMZM2G108338 or GRMZM2G403313 or GRMZM2G351023 or GRMZM2G403313 or GRMZM2G069523 or GRMZM2G403313 or GRMZM2G003692 or GRMZM2G403313 or GRMZM2G308463 or GRMZM2G403313 or GRMZM2G066840 or GRMZM2G403313 or GRMZM2G154007 or GRMZM2G403313 or GRMZM2G397055 or GRMZM2G403313 or GRMZM2G141799 or GRMZM2G403313 or ts2 or GRMZM2G403313 or GRMZM2G464885 or GRMZM2G403313 or GRMZM2G152981 or GRMZM2G403313 or GRMZM2G152975 or GRMZM2G403313 or GRMZM2G115442 or GRMZM2G403313 or adh1 or GRMZM2G403313 or GRMZM2G156739 or GRMZM2G152258 or GRMZM2G358051 or GRMZM2G152258 or GRMZM2G135277 or GRMZM2G152258 or GRMZM2G118183 or GRMZM2G152258 or GRMZM2G416110 or GRMZM2G152258 or GRMZM2G099696 or GRMZM2G152258 or GRMZM2G025243 or GRMZM2G152258 or GRMZM2G059361 or GRMZM2G152258 or GRMZM5G853065 or GRMZM2G152258 or GRMZM2G141256 or GRMZM2G152258 or GRMZM2G128577 or GRMZM2G152258 or GRMZM2G308351 or GRMZM2G152258 or GRMZM2G109743 or GRMZM2G152258 or GRMZM2G053958 or GRMZM2G152258 or GRMZM2G147191 or GRMZM2G152258 or GRMZM2G076981 or GRMZM2G152258 or GRMZM2G006119 or GRMZM2G152258 or GRMZM2G025885 or GRMZM2G152258 or GRMZM2G018037 or GRMZM2G152258 or GRMZM2G041694 or GRMZM2G152258 or sca1 or GRMZM2G152258 or gpm720 or GRMZM2G152258 or GRMZM2G043602 or GRMZM2G152258 or GRMZM2G128146 or GRMZM2G152258 or gl8 or GRMZM2G152258 or fdh1 or GRMZM2G152258 or adh2 or GRMZM2G152258 or GRMZM2G047800 or GRMZM2G152258 or GRMZM2G087323 or GRMZM2G152258 or GRMZM2G149272 or GRMZM2G152258 or GRMZM2G005107 or GRMZM2G152258 or GRMZM2G065171 or GRMZM2G152258 or GRMZM2G108338 or GRMZM2G152258 or GRMZM2G351023 or GRMZM2G152258 or GRMZM2G069523 or GRMZM2G152258 or GRMZM2G003692 or GRMZM2G152258 or GRMZM2G308463 or GRMZM2G152258 or GRMZM2G066840 or GRMZM2G152258 or GRMZM2G154007 or GRMZM2G152258 or GRMZM2G397055 or GRMZM2G152258 or GRMZM2G141799 or GRMZM2G152258 or ts2 or GRMZM2G152258 or GRMZM2G464885 or GRMZM2G152258 or GRMZM2G152981 or GRMZM2G152258 or GRMZM2G152975 or GRMZM2G152258 or GRMZM2G115442 or GRMZM2G152258 or adh1 or GRMZM2G152258 or GRMZM2G156739 or GRMZM2G358051 or GRMZM2G135277 or GRMZM2G358051 or GRMZM2G118183 or GRMZM2G358051 or GRMZM2G416110 or GRMZM2G358051 or GRMZM2G099696 or GRMZM2G358051 or GRMZM2G025243 or GRMZM2G358051 or GRMZM2G059361 or GRMZM2G358051 or GRMZM5G853065 or GRMZM2G358051 or GRMZM2G141256 or GRMZM2G358051 or GRMZM2G128577 or GRMZM2G358051 or GRMZM2G308351 or GRMZM2G358051 or GRMZM2G109743 or GRMZM2G358051 or GRMZM2G053958 or GRMZM2G358051 or GRMZM2G147191 or GRMZM2G358051 or GRMZM2G076981 or GRMZM2G358051 or GRMZM2G006119 or GRMZM2G358051 or GRMZM2G025885 or GRMZM2G358051 or GRMZM2G018037 or GRMZM2G358051 or GRMZM2G041694 or GRMZM2G358051 or sca1 or GRMZM2G358051 or gpm720 or GRMZM2G358051 or GRMZM2G043602 or GRMZM2G358051 or GRMZM2G128146 or GRMZM2G358051 or gl8 or GRMZM2G358051 or fdh1 or GRMZM2G358051 or adh2 or GRMZM2G358051 or GRMZM2G047800 or GRMZM2G358051 or GRMZM2G087323 or GRMZM2G358051 or GRMZM2G149272 or GRMZM2G358051 or GRMZM2G005107 or GRMZM2G358051 or GRMZM2G065171 or GRMZM2G358051 or GRMZM2G108338 or GRMZM2G358051 or GRMZM2G351023 or GRMZM2G358051 or GRMZM2G069523 or GRMZM2G358051 or GRMZM2G003692 or GRMZM2G358051 or GRMZM2G308463 or GRMZM2G358051 or GRMZM2G066840 or GRMZM2G358051 or GRMZM2G154007 or GRMZM2G358051 or GRMZM2G397055 or GRMZM2G358051 or GRMZM2G141799 or GRMZM2G358051 or ts2 or GRMZM2G358051 or GRMZM2G464885 or GRMZM2G358051 or GRMZM2G152981 or GRMZM2G358051 or GRMZM2G152975 or GRMZM2G358051 or GRMZM2G115442 or GRMZM2G358051 or adh1 or GRMZM2G358051 or GRMZM2G156739 or GRMZM2G135277 or GRMZM2G118183 or GRMZM2G135277 or GRMZM2G416110 or GRMZM2G135277 or GRMZM2G099696 or GRMZM2G135277 or GRMZM2G025243 or GRMZM2G135277 or GRMZM2G059361 or GRMZM2G135277 or GRMZM5G853065 or GRMZM2G135277 or GRMZM2G141256 or GRMZM2G135277 or GRMZM2G128577 or GRMZM2G135277 or GRMZM2G308351 or GRMZM2G135277 or GRMZM2G109743 or GRMZM2G135277 or GRMZM2G053958 or GRMZM2G135277 or GRMZM2G147191 or GRMZM2G135277 or GRMZM2G076981 or GRMZM2G135277 or GRMZM2G006119 or GRMZM2G135277 or GRMZM2G025885 or GRMZM2G135277 or GRMZM2G018037 or GRMZM2G135277 or GRMZM2G041694 or GRMZM2G135277 or sca1 or GRMZM2G135277 or gpm720 or GRMZM2G135277 or GRMZM2G043602 or GRMZM2G135277 or GRMZM2G128146 or GRMZM2G135277 or gl8 or GRMZM2G135277 or fdh1 or GRMZM2G135277 or adh2 or GRMZM2G135277 or GRMZM2G047800 or GRMZM2G135277 or GRMZM2G087323 or GRMZM2G135277 or GRMZM2G149272 or GRMZM2G135277 or GRMZM2G005107 or GRMZM2G135277 or GRMZM2G065171 or GRMZM2G135277 or GRMZM2G108338 or GRMZM2G135277 or GRMZM2G351023 or GRMZM2G135277 or GRMZM2G069523 or GRMZM2G135277 or GRMZM2G003692 or GRMZM2G135277 or GRMZM2G308463 or GRMZM2G135277 or GRMZM2G066840 or GRMZM2G135277 or GRMZM2G154007 or GRMZM2G135277 or GRMZM2G397055 or GRMZM2G135277 or GRMZM2G141799 or GRMZM2G135277 or ts2 or GRMZM2G135277 or GRMZM2G464885 or GRMZM2G135277 or GRMZM2G152981 or GRMZM2G135277 or GRMZM2G152975 or GRMZM2G135277 or GRMZM2G115442 or GRMZM2G135277 or adh1 or GRMZM2G135277 or GRMZM2G156739 or GRMZM2G118183 or GRMZM2G416110 or GRMZM2G118183 or GRMZM2G099696 or GRMZM2G118183 or GRMZM2G025243 or GRMZM2G118183 or GRMZM2G059361 or GRMZM2G118183 or GRMZM5G853065 or GRMZM2G118183 or GRMZM2G141256 or GRMZM2G118183 or GRMZM2G128577 or GRMZM2G118183 or GRMZM2G308351 or GRMZM2G118183 or GRMZM2G109743 or GRMZM2G118183 or GRMZM2G053958 or GRMZM2G118183 or GRMZM2G147191 or GRMZM2G118183 or GRMZM2G076981 or GRMZM2G118183 or GRMZM2G006119 or GRMZM2G118183 or GRMZM2G025885 or GRMZM2G118183 or GRMZM2G018037 or GRMZM2G118183 or GRMZM2G041694 or GRMZM2G118183 or sca1 or GRMZM2G118183 or gpm720 or GRMZM2G118183 or GRMZM2G043602 or GRMZM2G118183 or GRMZM2G128146 or GRMZM2G118183 or gl8 or GRMZM2G118183 or fdh1 or GRMZM2G118183 or adh2 or GRMZM2G118183 or GRMZM2G047800 or GRMZM2G118183 or GRMZM2G087323 or GRMZM2G118183 or GRMZM2G149272 or GRMZM2G118183 or GRMZM2G005107 or GRMZM2G118183 or GRMZM2G065171 or GRMZM2G118183 or GRMZM2G108338 or GRMZM2G118183 or GRMZM2G351023 or GRMZM2G118183 or GRMZM2G069523 or GRMZM2G118183 or GRMZM2G003692 or GRMZM2G118183 or GRMZM2G308463 or GRMZM2G118183 or GRMZM2G066840 or GRMZM2G118183 or GRMZM2G154007 or GRMZM2G118183 or GRMZM2G397055 or GRMZM2G118183 or GRMZM2G141799 or GRMZM2G118183 or ts2 or GRMZM2G118183 or GRMZM2G464885 or GRMZM2G118183 or GRMZM2G152981 or GRMZM2G118183 or GRMZM2G152975 or GRMZM2G118183 or GRMZM2G115442 or GRMZM2G118183 or adh1 or GRMZM2G118183 or GRMZM2G156739 or GRMZM2G416110 or GRMZM2G099696 or GRMZM2G416110 or GRMZM2G025243 or GRMZM2G416110 or GRMZM2G059361 or GRMZM2G416110 or GRMZM5G853065 or GRMZM2G416110 or GRMZM2G141256 or GRMZM2G416110 or GRMZM2G128577 or GRMZM2G416110 or GRMZM2G308351 or GRMZM2G416110 or GRMZM2G109743 or GRMZM2G416110 or GRMZM2G053958 or GRMZM2G416110 or GRMZM2G147191 or GRMZM2G416110 or GRMZM2G076981 or GRMZM2G416110 or GRMZM2G006119 or GRMZM2G416110 or GRMZM2G025885 or GRMZM2G416110 or GRMZM2G018037 or GRMZM2G416110 or GRMZM2G041694 or GRMZM2G416110 or sca1 or GRMZM2G416110 or gpm720 or GRMZM2G416110 or GRMZM2G043602 or GRMZM2G416110 or GRMZM2G128146 or GRMZM2G416110 or gl8 or GRMZM2G416110 or fdh1 or GRMZM2G416110 or adh2 or GRMZM2G416110 or GRMZM2G047800 or GRMZM2G416110 or GRMZM2G087323 or GRMZM2G416110 or GRMZM2G149272 or GRMZM2G416110 or GRMZM2G005107 or GRMZM2G416110 or GRMZM2G065171 or GRMZM2G416110 or GRMZM2G108338 or GRMZM2G416110 or GRMZM2G351023 or GRMZM2G416110 or GRMZM2G069523 or GRMZM2G416110 or GRMZM2G003692 or GRMZM2G416110 or GRMZM2G308463 or GRMZM2G416110 or GRMZM2G066840 or GRMZM2G416110 or GRMZM2G154007 or GRMZM2G416110 or GRMZM2G397055 or GRMZM2G416110 or GRMZM2G141799 or GRMZM2G416110 or ts2 or GRMZM2G416110 or GRMZM2G464885 or GRMZM2G416110 or GRMZM2G152981 or GRMZM2G416110 or GRMZM2G152975 or GRMZM2G416110 or GRMZM2G115442 or GRMZM2G416110 or adh1 or GRMZM2G416110 or GRMZM2G156739 or GRMZM2G099696 or GRMZM2G025243 or GRMZM2G099696 or GRMZM2G059361 or GRMZM2G099696 or GRMZM5G853065 or GRMZM2G099696 or GRMZM2G141256 or GRMZM2G099696 or GRMZM2G128577 or GRMZM2G099696 or GRMZM2G308351 or GRMZM2G099696 or GRMZM2G109743 or GRMZM2G099696 or GRMZM2G053958 or GRMZM2G099696 or GRMZM2G147191 or GRMZM2G099696 or GRMZM2G076981 or GRMZM2G099696 or GRMZM2G006119 or GRMZM2G099696 or GRMZM2G025885 or GRMZM2G099696 or GRMZM2G018037 or GRMZM2G099696 or GRMZM2G041694 or GRMZM2G099696 or sca1 or GRMZM2G099696 or gpm720 or GRMZM2G099696 or GRMZM2G043602 or GRMZM2G099696 or GRMZM2G128146 or GRMZM2G099696 or gl8 or GRMZM2G099696 or fdh1 or GRMZM2G099696 or adh2 or GRMZM2G099696 or GRMZM2G047800 or GRMZM2G099696 or GRMZM2G087323 or GRMZM2G099696 or GRMZM2G149272 or GRMZM2G099696 or GRMZM2G005107 or GRMZM2G099696 or GRMZM2G065171 or GRMZM2G099696 or GRMZM2G108338 or GRMZM2G099696 or GRMZM2G351023 or GRMZM2G099696 or GRMZM2G069523 or GRMZM2G099696 or GRMZM2G003692 or GRMZM2G099696 or GRMZM2G308463 or GRMZM2G099696 or GRMZM2G066840 or GRMZM2G099696 or GRMZM2G154007 or GRMZM2G099696 or GRMZM2G397055 or GRMZM2G099696 or GRMZM2G141799 or GRMZM2G099696 or ts2 or GRMZM2G099696 or GRMZM2G464885 or GRMZM2G099696 or GRMZM2G152981 or GRMZM2G099696 or GRMZM2G152975 or GRMZM2G099696 or GRMZM2G115442 or GRMZM2G099696 or adh1 or GRMZM2G099696 or GRMZM2G156739 or GRMZM2G025243 or GRMZM2G059361 or GRMZM2G025243 or GRMZM5G853065 or GRMZM2G025243 or GRMZM2G141256 or GRMZM2G025243 or GRMZM2G128577 or GRMZM2G025243 or GRMZM2G308351 or GRMZM2G025243 or GRMZM2G109743 or GRMZM2G025243 or GRMZM2G053958 or GRMZM2G025243 or GRMZM2G147191 or GRMZM2G025243 or GRMZM2G076981 or GRMZM2G025243 or GRMZM2G006119 or GRMZM2G025243 or GRMZM2G025885 or GRMZM2G025243 or GRMZM2G018037 or GRMZM2G025243 or GRMZM2G041694 or GRMZM2G025243 or sca1 or GRMZM2G025243 or gpm720 or GRMZM2G025243 or GRMZM2G043602 or GRMZM2G025243 or GRMZM2G128146 or GRMZM2G025243 or gl8 or GRMZM2G025243 or fdh1 or GRMZM2G025243 or adh2 or GRMZM2G025243 or GRMZM2G047800 or GRMZM2G025243 or GRMZM2G087323 or GRMZM2G025243 or GRMZM2G149272 or GRMZM2G025243 or GRMZM2G005107 or GRMZM2G025243 or GRMZM2G065171 or GRMZM2G025243 or GRMZM2G108338 or GRMZM2G025243 or GRMZM2G351023 or GRMZM2G025243 or GRMZM2G069523 or GRMZM2G025243 or GRMZM2G003692 or GRMZM2G025243 or GRMZM2G308463 or GRMZM2G025243 or GRMZM2G066840 or GRMZM2G025243 or GRMZM2G154007 or GRMZM2G025243 or GRMZM2G397055 or GRMZM2G025243 or GRMZM2G141799 or GRMZM2G025243 or ts2 or GRMZM2G025243 or GRMZM2G464885 or GRMZM2G025243 or GRMZM2G152981 or GRMZM2G025243 or GRMZM2G152975 or GRMZM2G025243 or GRMZM2G115442 or GRMZM2G025243 or adh1 or GRMZM2G025243 or GRMZM2G156739 or GRMZM2G059361 or GRMZM5G853065 or GRMZM2G059361 or GRMZM2G141256 or GRMZM2G059361 or GRMZM2G128577 or GRMZM2G059361 or GRMZM2G308351 or GRMZM2G059361 or GRMZM2G109743 or GRMZM2G059361 or GRMZM2G053958 or GRMZM2G059361 or GRMZM2G147191 or GRMZM2G059361 or GRMZM2G076981 or GRMZM2G059361 or GRMZM2G006119 or GRMZM2G059361 or GRMZM2G025885 or GRMZM2G059361 or GRMZM2G018037 or GRMZM2G059361 or GRMZM2G041694 or GRMZM2G059361 or sca1 or GRMZM2G059361 or gpm720 or GRMZM2G059361 or GRMZM2G043602 or GRMZM2G059361 or GRMZM2G128146 or GRMZM2G059361 or gl8 or GRMZM2G059361 or fdh1 or GRMZM2G059361 or adh2 or GRMZM2G059361 or GRMZM2G047800 or GRMZM2G059361 or GRMZM2G087323 or GRMZM2G059361 or GRMZM2G149272 or GRMZM2G059361 or GRMZM2G005107 or GRMZM2G059361 or GRMZM2G065171 or GRMZM2G059361 or GRMZM2G108338 or GRMZM2G059361 or GRMZM2G351023 or GRMZM2G059361 or GRMZM2G069523 or GRMZM2G059361 or GRMZM2G003692 or GRMZM2G059361 or GRMZM2G308463 or GRMZM2G059361 or GRMZM2G066840 or GRMZM2G059361 or GRMZM2G154007 or GRMZM2G059361 or GRMZM2G397055 or GRMZM2G059361 or GRMZM2G141799 or GRMZM2G059361 or ts2 or GRMZM2G059361 or GRMZM2G464885 or GRMZM2G059361 or GRMZM2G152981 or GRMZM2G059361 or GRMZM2G152975 or GRMZM2G059361 or GRMZM2G115442 or GRMZM2G059361 or adh1 or GRMZM2G059361 or GRMZM2G156739 or GRMZM5G853065 or GRMZM2G141256 or GRMZM5G853065 or GRMZM2G128577 or GRMZM5G853065 or GRMZM2G308351 or GRMZM5G853065 or GRMZM2G109743 or GRMZM5G853065 or GRMZM2G053958 or GRMZM5G853065 or GRMZM2G147191 or GRMZM5G853065 or GRMZM2G076981 or GRMZM5G853065 or GRMZM2G006119 or GRMZM5G853065 or GRMZM2G025885 or GRMZM5G853065 or GRMZM2G018037 or GRMZM5G853065 or GRMZM2G041694 or GRMZM5G853065 or sca1 or GRMZM5G853065 or gpm720 or GRMZM5G853065 or GRMZM2G043602 or GRMZM5G853065 or GRMZM2G128146 or GRMZM5G853065 or gl8 or GRMZM5G853065 or fdh1 or GRMZM5G853065 or adh2 or GRMZM5G853065 or GRMZM2G047800 or GRMZM5G853065 or GRMZM2G087323 or GRMZM5G853065 or GRMZM2G149272 or GRMZM5G853065 or GRMZM2G005107 or GRMZM5G853065 or GRMZM2G065171 or GRMZM5G853065 or GRMZM2G108338 or GRMZM5G853065 or GRMZM2G351023 or GRMZM5G853065 or GRMZM2G069523 or GRMZM5G853065 or GRMZM2G003692 or GRMZM5G853065 or GRMZM2G308463 or GRMZM5G853065 or GRMZM2G066840 or GRMZM5G853065 or GRMZM2G154007 or GRMZM5G853065 or GRMZM2G397055 or GRMZM5G853065 or GRMZM2G141799 or GRMZM5G853065 or ts2 or GRMZM5G853065 or GRMZM2G464885 or GRMZM5G853065 or GRMZM2G152981 or GRMZM5G853065 or GRMZM2G152975 or GRMZM5G853065 or GRMZM2G115442 or GRMZM5G853065 or adh1 or GRMZM5G853065 or GRMZM2G156739 or GRMZM2G141256 or GRMZM2G128577 or GRMZM2G141256

(continued) or GRMZM2G308351 or GRMZM2G141256 or GRMZM2G109743 or GRMZM2G141256 or GRMZM2G053958 or GRMZM2G141256 or GRMZM2G147191 or GRMZM2G141256 or GRMZM2G076981 or GRMZM2G141256 or GRMZM2G006119 or GRMZM2G141256 or GRMZM2G025885 or GRMZM2G141256 or GRMZM2G018037 or GRMZM2G141256 or GRMZM2G041694 or GRMZM2G141256 or sca1 or GRMZM2G141256 or gpm720 or GRMZM2G141256 or GRMZM2G043602 or GRMZM2G141256 or GRMZM2G128146 or GRMZM2G141256 or gl8 or GRMZM2G141256 or fdh1 or GRMZM2G141256 or adh2 or GRMZM2G141256 or GRMZM2G047800 or GRMZM2G141256 or GRMZM2G087323 or GRMZM2G141256 or GRMZM2G149272 or GRMZM2G141256 or GRMZM2G005107 or GRMZM2G141256 or GRMZM2G065171 or GRMZM2G141256 or GRMZM2G108338 or GRMZM2G141256 or GRMZM2G351023 or GRMZM2G141256 or GRMZM2G069523 or GRMZM2G141256 or GRMZM2G003692 or GRMZM2G141256 or GRMZM2G308463 or GRMZM2G141256 or GRMZM2G066840 or GRMZM2G141256 or GRMZM2G154007 or GRMZM2G141256 or GRMZM2G397055 or GRMZM2G141256 or GRMZM2G141799 or GRMZM2G141256 or ts2 or GRMZM2G141256.